Path2Models BMID000000141886: Nicotinate and nicotinamide metabolism
Organism: Streptosporangium roseum (strain ATCC 12428 / DSM 43021 / JCM 3005 / NI 9100)
26 reactions and 31 genes.
The model assigns no subsystems; reactions are grouped by the KEGG pathway of their KEGG reaction, so a group may be only a fragment of its pathway. Arrows are two-way because the pipeline did not curate directions.

- fumarate(2-) <-> maleate(2-) in the intracellular. Maleate cis-trans-isomerase (EC 5.2.1.1), encoded by Sros_6615.
- H2O + maleamate <-> maleate(2-) + NH4(+) in the intracellular. maleamate amidohydrolase (EC 3.5.1.107), no gene assigned.
- H(+) + diphosphate(3-) + AMP + NAD(+) <-> NH4(+) + ATP + deamido-NAD(2-) in the intracellular. deamido-NAD+:ammonia ligase (AMP-forming) (EC 6.3.1.5, 6.3.5.1), encoded by Sros_3609 or Sros_2601 or MetaCyc_GI0V_3633_MONOMER.
- H2O + deamido-NAD(2-) <-> 2 H(+) + AMP + nicotinate beta-D-ribonucleotide in the intracellular. Deamino-NAD+ nucleotidohydrolase (EC 3.6.1.22, 3.6.1.9), encoded by Sros_8362.
- nicotinate beta-D-ribonucleotide + H2O <-> beta-D-ribosylnicotinate + phosphate in the intracellular. Nicotinate D-ribonucleotide phosphohydrolase (EC 3.1.3.5), encoded by Sros_0894.
- H(+) + nicotinate + alpha-D-ribose 1-phosphate(2-) <-> beta-D-ribosylnicotinate + phosphate in the intracellular. Nicotinate D-ribonucleoside:orthophosphate ribosyltransferase (EC 2.4.2.1), encoded by Sros_1283.
- H(+) + nicotinate beta-D-ribonucleotide + ATP <-> diphosphate(3-) + deamido-NAD(2-) in the intracellular. ATP:nicotinamide-nucleotide adenylyltransferase (EC 2.7.7.1, 2.7.7.18), encoded by Sros_7261 or MetaCyc_GI0V_7311_MONOMER.
- H2O + ATP + deamido-NAD(2-) + L-glutamine zwitterion <-> H(+) + diphosphate(3-) + AMP + NAD(+) + L-glutamate in the intracellular. Deamido-NAD+:L-glutamine amido-ligase (AMP-forming) (EC 6.3.1.5, 6.3.5.1), encoded by Sros_2601 or Sros_3609 or MetaCyc_GI0V_3633_MONOMER or MetaCyc_GI0V_2623_MONOMER.
- H2O + NAD(+) <-> 2 H(+) + AMP + beta-nicotinamide D-ribonucleotide in the intracellular. NAD+ phosphohydrolase (EC 3.6.1.22, 3.6.1.9, 6.5.1.2), encoded by Sros_8362 or MetaCyc_GI0V_8432_MONOMER.
- H(+) + ATP + beta-nicotinamide D-ribonucleotide <-> diphosphate(3-) + NAD(+) in the intracellular. ATP:nicotinamide-nucleotide adenylyltransferase (EC 2.7.7.1, 2.7.7.18), encoded by Sros_7261.
- H(+) + NADP(+) + ADP <-> ATP + NAD(+) in the intracellular. ATP:NAD+ 2'-phosphotransferase (EC 2.7.1.23), encoded by Sros_6057 or Sros_6912 or Sros_6317 or MetaCyc_GI0V_6958_MONOMER or MetaCyc_GI0V_7755_MONOMER.
- NADPH + NAD(+) <-> NADH(2-) + NADP(+) in the intracellular. NADPH:NAD+ oxidoreductase (EC 1.6.1.1, 1.6.1.2), encoded by Sros_6317 or Sros_6057 or Sros_6912 or MetaCyc_GI0V_6362_MONOMER.
- 2 H(+) + 2 NADH(2-) + dioxygen + 4-(6-hydroxypyridin-3-yl)-4-oxobutanoate <-> 4-oxobutanoate + H2O + 2 NAD(+) + pyridine-2,5-diol in the intracellular. 6-hydroxy-3-succinoylpyridine hydrolase (EC 1.14.13.163, 3.7.1.-), no gene assigned.
- H(+) + N-formylmaleamate <-> dioxygen + pyridine-2,5-diol in the intracellular. 2,5-dihydroxypyridine:oxygen 5,6-oxidoreductase (EC 1.13.11.9), no gene assigned.
- H(+) + hydrogen peroxide + Iminoaspartate <-> dioxygen + L-aspartate(1-) in the intracellular. L-aspartate:oxygen oxidoreductase (EC 1.4.3.16), encoded by MetaCyc_GI0V_9240_MONOMER.
- H2O + NAD(+) <-> H(+) + nicotinamide + ADP-D-ribose in the intracellular. NAD nucleosidase, mitochondrial (EC 3.2.2.5, 3.2.2.6, 3.5.1.-), no gene assigned.
- H2O + nicotinamide <-> NH4(+) + nicotinate in the intracellular. Nicotinamide amidohydrolase (EC 3.5.1.19), encoded by Sros_1721 or MetaCyc_GI0V_790_MONOMER or MetaCyc_GI0V_1735_MONOMER or MetaCyc_GI0V_4622_MONOMER or MetaCyc_GI0V_5074_MONOMER or MetaCyc_GI0V_6218_MONOMER or MetaCyc_GI0V_7386_MONOMER.
- H(+) + nicotinate + 5-phosphoribosyl diphosphate <-> diphosphate(3-) + nicotinate beta-D-ribonucleotide in the intracellular. Nicotinate D-ribonucleotide:diphosphate phosphoribosyltransferase (EC 2.4.2.11), encoded by Sros_1722 or MetaCyc_GI0V_1736_MONOMER.
- H2O + beta-nicotinamide D-ribonucleotide <-> NH4(+) + nicotinate beta-D-ribonucleotide in the intracellular. Nicotinamide-D-ribonucleotide amidohydrolase (EC 3.5.1.42), no gene assigned.
- 2 H(+) + 5-phosphoribosyl diphosphate + quinolinate(2-) <-> diphosphate(3-) + CO(2) + nicotinate beta-D-ribonucleotide in the intracellular. Nicotinate-nucleotide:pyrophosphate phosphoribosyltransferase (carboxylating) (EC 2.4.2.19), encoded by MetaCyc_GI0V_9240_MONOMER.
- H(+) + nicotinamide + alpha-D-ribose 1-phosphate(2-) <-> beta-nicotinamide D-riboside + phosphate in the intracellular. N-Ribosylnicotinamide:orthophosphate ribosyltransferase (EC 2.4.2.1), encoded by Sros_1283.
- H2O + beta-nicotinamide D-ribonucleotide <-> beta-nicotinamide D-riboside + phosphate in the intracellular. Nicotinamide ribonucleotide phosphohydrolase (EC 3.1.3.5), encoded by Sros_0894 or MetaCyc_GI0V_273_MONOMER or MetaCyc_GI0V_904_MONOMER.
- H2O + beta-nicotinamide D-ribonucleotide <-> H(+) + nicotinamide + D-ribose 5-phosphate in the intracellular. Nicotinamide D-ribonucleotide phosphoribohydrolase (EC 3.2.2.14), no gene assigned.
- H2O + NADP(+) <-> NAD(+) + phosphate in the intracellular. NADP+ 2'-phosphohydrolase (EC 3.1.3.-), no gene assigned.
- Iminoaspartate + glycerone phosphate <-> 2 H2O + quinolinate(2-) + phosphate in the intracellular. glycerone phosphate:iminosuccinate alkyltransferase (cyclizing) (EC 2.5.1.72), encoded by Sros_2664 or MetaCyc_GI0V_2686_MONOMER.
- H2O + N-formylmaleamate <-> H(+) + formate + maleamate in the intracellular. N-formylmaleamic acid amidohydrolase (EC 3.5.1.106), no gene assigned.